Organism: Homo sapiens
Category: Metabolite Pathway / Metabolic

Description
A triglyceride (TG, triacylglycerol, TAG, or triacylglyceride) is an ester derived from glycerol and three fatty acids. Triglycerides are the main constituents of body fat in humans and other animals, as well as vegetable fat. They are also present in the blood to enable the bidirectional transference of adipose fat and blood glucose from the liver, and are a major component of human skin oils. (Wikipedia) De novo biosynthesis of triglycerides is also known as the phosphatidic acid pathway, and it is mainly associated with the liver and adipose tissue. All membrane-localized enzymes are coloured dark green in the image. First, dihydroxyacetone phosphate (or glycerone phosphate) from glycolysis is used by the cytosolic enzyme glycerol-3-phosphate dehydrogenase [NAD(+)] to synthesize sn-glycerol 3-phosphate. Second, the mitochondrial outer membrane enzyme glycerol-3-phosphate acyltransferase esterifies an acyl-group to the sn-1 position of sn-glycerol 3-phosphate to form 1-acyl-sn-glycerol 3-phosphate (lysophosphatidic acid or LPA). The next three steps are localized to the endoplasmic reticulum membrane. The enzyme 1-acyl-sn-glycerol-3-phosphate acyltransferase converts LPA into phosphatidic acid (1,2-diacyl-sn-glycerol 3-phosphate) by esterifying an acyl-group to the sn-2 position of the glycerol backbone. Next, magnesium-dependent phosphatidate phosphatase catalyzes the conversion of phosphatidic acid into diacylglycerol. Last, the enzyme diacylglycerol O-acyltransferase synthesizes triacylglycerol from diacylglycerol and a fatty acyl-CoA.

Steps
1. NADH + Dihydroxyacetone phosphate + Hydrogen Ion => NAD + Glycerol 3-phosphate; enzyme: Glycerol-3-phosphate dehydrogenase [NAD(+)], cytoplasmic (GPD1)
2. Tetradecanoyl-CoA + Glycerol 3-phosphate => Coenzyme A + LPA(14:0/0:0); enzyme: Glycerol-3-phosphate acyltransferase 1, mitochondrial (GPAM)
3. LPA(14:0/0:0) + Eicosatetraenoyl-CoA => Coenzyme A + PA(14:0/20:4(8Z,11Z,14Z,17Z)); enzyme: 1-acyl-sn-glycerol-3-phosphate acyltransferase alpha (AGPAT1)
4. Water + PA(14:0/20:4(8Z,11Z,14Z,17Z)) => DG(14:0/20:4(8Z,11Z,14Z,17Z)/0:0) + Phosphate; enzyme: Phosphatidate phosphatase LPIN1 (LPIN1)
5. DG(14:0/20:4(8Z,11Z,14Z,17Z)/0:0) + Eicosatetraenoyl-CoA => Coenzyme A + TG(14:0/20:4(8Z,11Z,14Z,17Z)/20:4(8Z,11Z,14Z,17Z)); enzyme: Diacylglycerol O-acyltransferase 1 (DGAT1)

Linked pathways
Glycolysis via Dihydroxyacetone phosphate

Proteins
Glycerol-3-phosphate acyltransferase 1, mitochondrial (GPAM, Q9HCL2); Glycerol-3-phosphate dehydrogenase [NAD(+)], cytoplasmic (GPD1, P21695); 1-acyl-sn-glycerol-3-phosphate acyltransferase alpha (AGPAT1, Q99943); Diacylglycerol O-acyltransferase 1 (DGAT1, O75907); Phosphatidate phosphatase LPIN1 (LPIN1, Q14693)

Metabolites
Coenzyme A; DG(14:0/20:4(8Z,11Z,14Z,17Z)/0:0); Dihydroxyacetone phosphate; Eicosatetraenoyl-CoA; Glycerol 3-phosphate; Hydrogen Ion; LPA(14:0/0:0); NAD; NADH; PA(14:0/20:4(8Z,11Z,14Z,17Z)); Phosphate; TG(14:0/20:4(8Z,11Z,14Z,17Z)/20:4(8Z,11Z,14Z,17Z)); Tetradecanoyl-CoA; Water

References
PMID 18238778, PMID 21873652, PMID 16214399, PMID 8944226, PMID 24549054, PMID 7772607, PMID 14702039, PMID 17974005

Pathway: De Novo Triacylglycerol Biosynthesis TG(14:0/20:4(8Z,11Z,14Z,17Z)/20:4(8Z,11Z,14Z,17Z)) (SMP0016838, PW017713)